Pathway: Bacterial secretion system - Dysgonomonas sp. HDW5B
KEGG pathway dyh03070
Organism: Dysgonomonas sp. HDW5B (Prokaryotes > Bacteria > Bacteroidota > Dysgonomonas)
Genes are placed on KEGG's reference pathway by orthology. The organism may not use every step.
Only part of this genome's gene assignments is listed here.
Class: Environmental Information Processing > Membrane transport

Gram-negative bacteria secrete a wide range of proteins whose functions include biogenesis of organelles, such as pilli and flagella, nutrient acquisition, virulence, and efflux of drugs and other toxins. Six distinct secretion systems have been shown to mediate protein export through the inner and outer membranes of Gram-negative bacteria. These pathways are highly conserved throughout the Gram-negative bacterial species. In Gram-positive bacteria, secreted proteins are commonly translocated across the single membrane by the Sec pathway or the two-arginine (Tat) pathway.

Genes
* secA (G7051_16320): preprotein translocase subunit SecA [K03070; EC 7.4.2.8]
* secE (G7051_05165): preprotein translocase subunit SecE [K03073]
* secG (G7051_05030): preprotein translocase subunit SecG [K03075]
* secY (G7051_09790): preprotein translocase subunit SecY [K03076]
* ffh (G7051_10565): signal recognition particle protein [K03106; EC 3.6.5.4]
* ftsY (G7051_02965): fused signal recognition particle receptor [K03110]
* tatA (G7051_11280): sec-independent protein translocase protein TatA [K03116]
* tatC (G7051_11285): sec-independent protein translocase protein TatC [K03118]
* yajC (G7051_16460): preprotein translocase subunit YajC [K03210]
* yidC (G7051_17010): YidC/Oxa1 family membrane protein insertase [K03217]
* G7051_15720: protein translocase subunit SecDF [K12257]
